Fatty acid metabolism - Providencia stuartii BE2467
KEGG pathway psta01212
Organism: Providencia stuartii BE2467 (Prokaryotes > Bacteria > Enterobacteria > Providencia)
Genes are placed on KEGG's reference pathway by orthology. The organism may not use every step.
Only part of this genome's gene assignments is listed here.
Class: Pathway map

Fatty acid biosynthesis, elongation (module M00083, complete in this genome)
(1) Acetyl-[acyl-carrier protein] + Malonyl-[acyl-carrier protein] => Acetoacetyl-[acp]. Acetyl-[acyl-carrier protein] + Malonyl-[acyl-carrier protein] <=> Acetoacetyl-[acp] + CO2 + Acyl-carrier protein (R04355, EC 2.3.1.179, 2.3.1.41). Catalysed by 3-oxoacyl-[acyl-carrier-protein] synthase I: BGK56_05920; 3-oxoacyl-[acyl-carrier-protein] synthase II: BGK56_04995.
(2) Acetoacetyl-[acp] => (3R)-3-Hydroxybutanoyl-[acyl-carrier protein]. (3R)-3-Hydroxybutanoyl-[acyl-carrier protein] + NADP+ <=> Acetoacetyl-[acp] + NADPH + H+ (R04533, EC 1.1.1.100). Catalysed by 3-oxoacyl-[acyl-carrier protein] reductase: BGK56_04860, fabG (BGK56_05005), BGK56_11880, BGK56_12930, BGK56_13075.
(3) (3R)-3-Hydroxybutanoyl-[acyl-carrier protein] => But-2-enoyl-[acyl-carrier protein]. (3R)-3-Hydroxybutanoyl-[acyl-carrier protein] <=> But-2-enoyl-[acyl-carrier protein] + H2O (R04428, EC 4.2.1.59). Catalysed by 3-hydroxyacyl-[acyl-carrier protein] dehydratase / trans-2-decenoyl-[acyl-carrier protein] isomerase: BGK56_19615; 3-hydroxyacyl-[acyl-carrier-protein] dehydratase: BGK56_17875.
(4) But-2-enoyl-[acyl-carrier protein] => Butyryl-[acp]. Butyryl-[acp] + NAD+ <=> But-2-enoyl-[acyl-carrier protein] + NADH + H+ (R04429, EC 1.3.1.9). Catalysed by enoyl-[acyl-carrier protein] reductase I: BGK56_01705. Alternatively: Butyryl-[acp] + NADP+ <=> But-2-enoyl-[acyl-carrier protein] + NADPH + H+ (R04430, EC 1.3.1.10). Catalysed by enoyl-[acyl-carrier protein] reductase I: BGK56_01705.
(5) Butyryl-[acp] + Malonyl-[acyl-carrier protein] => 3-Oxohexanoyl-[acp]. Butyryl-[acp] + Malonyl-[acyl-carrier protein] <=> 3-Oxohexanoyl-[acp] + CO2 + Acyl-carrier protein (R04952, EC 2.3.1.179, 2.3.1.41). Catalysed by 3-oxoacyl-[acyl-carrier-protein] synthase I: BGK56_05920; 3-oxoacyl-[acyl-carrier-protein] synthase II: BGK56_04995.
(6) 3-Oxohexanoyl-[acp] => (3R)-3-Hydroxyhexanoyl-[acyl-carrier protein]. (3R)-3-Hydroxyhexanoyl-[acyl-carrier protein] + NADP+ <=> 3-Oxohexanoyl-[acp] + NADPH + H+ (R04953, EC 1.1.1.100). Catalysed by 3-oxoacyl-[acyl-carrier protein] reductase: BGK56_04860, fabG, BGK56_11880, BGK56_12930, BGK56_13075.
(7) (3R)-3-Hydroxyhexanoyl-[acyl-carrier protein] => trans-Hex-2-enoyl-[acp]. (3R)-3-Hydroxyhexanoyl-[acyl-carrier protein] <=> trans-Hex-2-enoyl-[acp] + H2O (R04954, EC 4.2.1.59). Catalysed by 3-hydroxyacyl-[acyl-carrier protein] dehydratase / trans-2-decenoyl-[acyl-carrier protein] isomerase: BGK56_19615; 3-hydroxyacyl-[acyl-carrier-protein] dehydratase: BGK56_17875.
(8) trans-Hex-2-enoyl-[acp] => Hexanoyl-[acp]. Hexanoyl-[acp] + NAD+ <=> trans-Hex-2-enoyl-[acp] + NADH + H+ (R04955, EC 1.3.1.9). Catalysed by enoyl-[acyl-carrier protein] reductase I: BGK56_01705. Alternatively: Hexanoyl-[acp] + NADP+ <=> trans-Hex-2-enoyl-[acp] + NADPH + H+ (R04956, EC 1.3.1.10). Catalysed by enoyl-[acyl-carrier protein] reductase I: BGK56_01705.
(9) Hexanoyl-[acp] + Malonyl-[acyl-carrier protein] => 3-Oxooctanoyl-[acp]. Hexanoyl-[acp] + Malonyl-[acyl-carrier protein] <=> 3-Oxooctanoyl-[acp] + CO2 + Acyl-carrier protein (R04957, EC 2.3.1.179, 2.3.1.41). Catalysed by 3-oxoacyl-[acyl-carrier-protein] synthase I: BGK56_05920; 3-oxoacyl-[acyl-carrier-protein] synthase II: BGK56_04995.
(10) 3-Oxooctanoyl-[acp] => (3R)-3-Hydroxyoctanoyl-[acyl-carrier protein]. (3R)-3-Hydroxyoctanoyl-[acyl-carrier protein] + NADP+ <=> 3-Oxooctanoyl-[acp] + NADPH + H+ (R04536, EC 1.1.1.100). Catalysed by 3-oxoacyl-[acyl-carrier protein] reductase: BGK56_04860, fabG, BGK56_11880, BGK56_12930, BGK56_13075.
(11) (3R)-3-Hydroxyoctanoyl-[acyl-carrier protein] => trans-Oct-2-enoyl-[acp]. (3R)-3-Hydroxyoctanoyl-[acyl-carrier protein] <=> trans-Oct-2-enoyl-[acp] + H2O (R04537, EC 4.2.1.59). Catalysed by 3-hydroxyacyl-[acyl-carrier protein] dehydratase / trans-2-decenoyl-[acyl-carrier protein] isomerase: BGK56_19615; 3-hydroxyacyl-[acyl-carrier-protein] dehydratase: BGK56_17875.
(12) trans-Oct-2-enoyl-[acp] => Octanoyl-[acp]. Octanoyl-[acp] + NAD+ <=> trans-Oct-2-enoyl-[acp] + NADH + H+ (R04958, EC 1.3.1.9). Catalysed by enoyl-[acyl-carrier protein] reductase I: BGK56_01705. Alternatively: Octanoyl-[acp] + NADP+ <=> trans-Oct-2-enoyl-[acp] + NADPH + H+ (R04959, EC 1.3.1.10). Catalysed by enoyl-[acyl-carrier protein] reductase I: BGK56_01705.
(13) Octanoyl-[acp] + Malonyl-[acyl-carrier protein] => 3-Oxodecanoyl-[acp]. Octanoyl-[acp] + Malonyl-[acyl-carrier protein] <=> 3-Oxodecanoyl-[acp] + CO2 + Acyl-carrier protein (R04960, EC 2.3.1.179, 2.3.1.41). Catalysed by 3-oxoacyl-[acyl-carrier-protein] synthase I: BGK56_05920; 3-oxoacyl-[acyl-carrier-protein] synthase II: BGK56_04995.
(14) 3-Oxodecanoyl-[acp] => (3R)-3-Hydroxydecanoyl-[acyl-carrier protein]. (3R)-3-Hydroxydecanoyl-[acyl-carrier protein] + NADP+ <=> 3-Oxodecanoyl-[acp] + NADPH (R04534, EC 1.1.1.100). Catalysed by 3-oxoacyl-[acyl-carrier protein] reductase: BGK56_04860, fabG, BGK56_11880, BGK56_12930, BGK56_13075.
(15) (3R)-3-Hydroxydecanoyl-[acyl-carrier protein] => trans-Dec-2-enoyl-[acp]. (3R)-3-Hydroxydecanoyl-[acyl-carrier protein] <=> trans-Dec-2-enoyl-[acp] + H2O (R04535, EC 4.2.1.59). Catalysed by 3-hydroxyacyl-[acyl-carrier protein] dehydratase / trans-2-decenoyl-[acyl-carrier protein] isomerase: BGK56_19615; 3-hydroxyacyl-[acyl-carrier-protein] dehydratase: BGK56_17875.
(16) trans-Dec-2-enoyl-[acp] => Decanoyl-[acp]. Decanoyl-[acp] + NAD+ <=> trans-Dec-2-enoyl-[acp] + NADH + H+ (R04961, EC 1.3.1.9). Catalysed by enoyl-[acyl-carrier protein] reductase I: BGK56_01705. Alternatively: Decanoyl-[acp] + NADP+ <=> trans-Dec-2-enoyl-[acp] + NADPH + H+ (R04962, EC 1.3.1.10). Catalysed by enoyl-[acyl-carrier protein] reductase I: BGK56_01705.
(17) Decanoyl-[acp] + Malonyl-[acyl-carrier protein] => 3-Oxododecanoyl-[acp]. Decanoyl-[acp] + Malonyl-[acyl-carrier protein] <=> 3-Oxododecanoyl-[acp] + CO2 + Acyl-carrier protein (R04963, EC 2.3.1.179, 2.3.1.41). Catalysed by 3-oxoacyl-[acyl-carrier-protein] synthase I: BGK56_05920; 3-oxoacyl-[acyl-carrier-protein] synthase II: BGK56_04995.
(18) 3-Oxododecanoyl-[acp] => (3R)-3-Hydroxydodecanoyl-[acyl-carrier protein]. (3R)-3-Hydroxydodecanoyl-[acyl-carrier protein] + NADP+ <=> 3-Oxododecanoyl-[acp] + NADPH + H+ (R04964, EC 1.1.1.100). Catalysed by 3-oxoacyl-[acyl-carrier protein] reductase: BGK56_04860, fabG, BGK56_11880, BGK56_12930, BGK56_13075.
(19) (3R)-3-Hydroxydodecanoyl-[acyl-carrier protein] => trans-Dodec-2-enoyl-[acp]. (3R)-3-Hydroxydodecanoyl-[acyl-carrier protein] <=> trans-Dodec-2-enoyl-[acp] + H2O (R04965, EC 4.2.1.59). Catalysed by 3-hydroxyacyl-[acyl-carrier protein] dehydratase / trans-2-decenoyl-[acyl-carrier protein] isomerase: BGK56_19615; 3-hydroxyacyl-[acyl-carrier-protein] dehydratase: BGK56_17875.
(20) trans-Dodec-2-enoyl-[acp] => Dodecanoyl-[acyl-carrier protein]. Dodecanoyl-[acyl-carrier protein] + NAD+ <=> trans-Dodec-2-enoyl-[acp] + NADH + H+ (R04724, EC 1.3.1.9). Catalysed by enoyl-[acyl-carrier protein] reductase I: BGK56_01705. Alternatively: Dodecanoyl-[acyl-carrier protein] + NADP+ <=> trans-Dodec-2-enoyl-[acp] + NADPH + H+ (R04725, EC 1.3.1.10). Catalysed by enoyl-[acyl-carrier protein] reductase I: BGK56_01705.
(21) Dodecanoyl-[acyl-carrier protein] + Malonyl-[acyl-carrier protein] => 3-Oxotetradecanoyl-[acp]. Dodecanoyl-[acyl-carrier protein] + Malonyl-[acyl-carrier protein] <=> 3-Oxotetradecanoyl-[acp] + CO2 + Acyl-carrier protein (R04726, EC 2.3.1.179, 2.3.1.41). Catalysed by 3-oxoacyl-[acyl-carrier-protein] synthase I: BGK56_05920; 3-oxoacyl-[acyl-carrier-protein] synthase II: BGK56_04995.
(22) 3-Oxotetradecanoyl-[acp] => (3R)-3-Hydroxytetradecanoyl-[acyl-carrier protein]. (3R)-3-Hydroxytetradecanoyl-[acyl-carrier protein] + NADP+ <=> 3-Oxotetradecanoyl-[acp] + NADPH + H+ (R04566, EC 1.1.1.100). Catalysed by 3-oxoacyl-[acyl-carrier protein] reductase: BGK56_04860, fabG, BGK56_11880, BGK56_12930, BGK56_13075.
(23) (3R)-3-Hydroxytetradecanoyl-[acyl-carrier protein] => trans-Tetradec-2-enoyl-[acp]. (3R)-3-Hydroxytetradecanoyl-[acyl-carrier protein] <=> trans-Tetradec-2-enoyl-[acp] + H2O (R04568, EC 4.2.1.59). Catalysed by 3-hydroxyacyl-[acyl-carrier protein] dehydratase / trans-2-decenoyl-[acyl-carrier protein] isomerase: BGK56_19615; 3-hydroxyacyl-[acyl-carrier-protein] dehydratase: BGK56_17875.
(24) trans-Tetradec-2-enoyl-[acp] => Tetradecanoyl-[acp]. Tetradecanoyl-[acp] + NAD+ <=> trans-Tetradec-2-enoyl-[acp] + NADH + H+ (R04966, EC 1.3.1.9). Catalysed by enoyl-[acyl-carrier protein] reductase I: BGK56_01705. Alternatively: Tetradecanoyl-[acp] + NADP+ <=> trans-Tetradec-2-enoyl-[acp] + NADPH + H+ (R04967, EC 1.3.1.10). Catalysed by enoyl-[acyl-carrier protein] reductase I: BGK56_01705.
(25) Tetradecanoyl-[acp] + Malonyl-[acyl-carrier protein] => 3-Oxohexadecanoyl-[acp]. Tetradecanoyl-[acp] + Malonyl-[acyl-carrier protein] <=> 3-Oxohexadecanoyl-[acp] + CO2 + Acyl-carrier protein (R04968, EC 2.3.1.179, 2.3.1.41). Catalysed by 3-oxoacyl-[acyl-carrier-protein] synthase I: BGK56_05920; 3-oxoacyl-[acyl-carrier-protein] synthase II: BGK56_04995.
(26) 3-Oxohexadecanoyl-[acp] => (3R)-3-Hydroxypalmitoyl-[acyl-carrier protein]. (3R)-3-Hydroxypalmitoyl-[acyl-carrier protein] + NADP+ <=> 3-Oxohexadecanoyl-[acp] + NADPH + H+ (R04543, EC 1.1.1.100). Catalysed by 3-oxoacyl-[acyl-carrier protein] reductase: BGK56_04860, fabG, BGK56_11880, BGK56_12930, BGK56_13075.
(27) (3R)-3-Hydroxypalmitoyl-[acyl-carrier protein] => trans-Hexadec-2-enoyl-[acp]. (3R)-3-Hydroxypalmitoyl-[acyl-carrier protein] <=> trans-Hexadec-2-enoyl-[acp] + H2O (R04544, EC 4.2.1.59). Catalysed by 3-hydroxyacyl-[acyl-carrier protein] dehydratase / trans-2-decenoyl-[acyl-carrier protein] isomerase: BGK56_19615; 3-hydroxyacyl-[acyl-carrier-protein] dehydratase: BGK56_17875.
(28) trans-Hexadec-2-enoyl-[acp] => Hexadecanoyl-[acp]. Hexadecanoyl-[acp] + NAD+ <=> trans-Hexadec-2-enoyl-[acp] + NADH + H+ (R04969, EC 1.3.1.9). Catalysed by enoyl-[acyl-carrier protein] reductase I: BGK56_01705. Alternatively: Hexadecanoyl-[acp] + NADP+ <=> trans-Hexadec-2-enoyl-[acp] + NADPH + H+ (R04970, EC 1.3.1.10). Catalysed by enoyl-[acyl-carrier protein] reductase I: BGK56_01705.

beta-Oxidation (module M00087, complete in this genome)
(1) Palmitoyl-CoA => trans-Hexadec-2-enoyl-CoA. Palmitoyl-CoA + FAD <=> trans-Hexadec-2-enoyl-CoA + FADH2 (R01279, EC 1.3.99.-). Catalysed by acyl-CoA dehydrogenase: fadE (BGK56_08835).
(2) trans-Hexadec-2-enoyl-CoA <=> (S)-3-Hydroxyhexadecanoyl-CoA. (S)-3-Hydroxyhexadecanoyl-CoA <=> trans-Hexadec-2-enoyl-CoA + H2O (R04738, EC 4.2.1.17). Catalysed by enoyl-CoA hydratase: BGK56_12375; 3-hydroxyacyl-CoA dehydrogenase / enoyl-CoA hydratase / 3-hydroxybutyryl-CoA epimerase: BGK56_05995; 3-hydroxyacyl-CoA dehydrogenase / enoyl-CoA hydratase / 3-hydroxybutyryl-CoA epimerase / enoyl-CoA isomerase: BGK56_10795.
(3) (S)-3-Hydroxyhexadecanoyl-CoA <=> 3-Oxopalmitoyl-CoA. (S)-3-Hydroxyhexadecanoyl-CoA + NAD+ <=> 3-Oxopalmitoyl-CoA + NADH + H+ (R04737, EC 1.1.1.35). Catalysed by 3-hydroxyacyl-CoA dehydrogenase / enoyl-CoA hydratase / 3-hydroxybutyryl-CoA epimerase: BGK56_05995; 3-hydroxyacyl-CoA dehydrogenase / enoyl-CoA hydratase / 3-hydroxybutyryl-CoA epimerase / enoyl-CoA isomerase: BGK56_10795.
(4) 3-Oxopalmitoyl-CoA <=> Tetradecanoyl-CoA + Acetyl-CoA. Tetradecanoyl-CoA + Acetyl-CoA <=> CoA + 3-Oxopalmitoyl-CoA (R03991, EC 2.3.1.16). Catalysed by acetyl-CoA acyltransferase: BGK56_06000, fadA (BGK56_10800).
(5) Tetradecanoyl-CoA => trans-Tetradec-2-enoyl-CoA. Tetradecanoyl-CoA + FAD <=> trans-Tetradec-2-enoyl-CoA + FADH2 (R03990, EC 1.3.99.-). Catalysed by acyl-CoA dehydrogenase: fadE.
(6) trans-Tetradec-2-enoyl-CoA <=> (S)-3-Hydroxytetradecanoyl-CoA. (S)-3-Hydroxytetradecanoyl-CoA <=> trans-Tetradec-2-enoyl-CoA + H2O (R04740, EC 4.2.1.17). Catalysed by enoyl-CoA hydratase: BGK56_12375; 3-hydroxyacyl-CoA dehydrogenase / enoyl-CoA hydratase / 3-hydroxybutyryl-CoA epimerase: BGK56_05995; 3-hydroxyacyl-CoA dehydrogenase / enoyl-CoA hydratase / 3-hydroxybutyryl-CoA epimerase / enoyl-CoA isomerase: BGK56_10795.
(7) (S)-3-Hydroxytetradecanoyl-CoA <=> 3-Oxotetradecanoyl-CoA. (S)-3-Hydroxytetradecanoyl-CoA + NAD+ <=> 3-Oxotetradecanoyl-CoA + NADH (R04739, EC 1.1.1.35). Catalysed by 3-hydroxyacyl-CoA dehydrogenase / enoyl-CoA hydratase / 3-hydroxybutyryl-CoA epimerase: BGK56_05995; 3-hydroxyacyl-CoA dehydrogenase / enoyl-CoA hydratase / 3-hydroxybutyryl-CoA epimerase / enoyl-CoA isomerase: BGK56_10795.
(8) 3-Oxotetradecanoyl-CoA <=> Lauroyl-CoA + Acetyl-CoA. Lauroyl-CoA + Acetyl-CoA <=> CoA + 3-Oxotetradecanoyl-CoA (R03858, EC 2.3.1.16). Catalysed by acetyl-CoA acyltransferase: BGK56_06000, fadA.
(9) Lauroyl-CoA => 2-trans-Dodecenoyl-CoA. Lauroyl-CoA + FAD <=> 2-trans-Dodecenoyl-CoA + FADH2 (R03857, EC 1.3.99.-). Catalysed by acyl-CoA dehydrogenase: fadE.
(10) 2-trans-Dodecenoyl-CoA <=> (S)-3-Hydroxydodecanoyl-CoA. (S)-3-Hydroxydodecanoyl-CoA <=> 2-trans-Dodecenoyl-CoA + H2O (R04170, EC 4.2.1.17). Catalysed by enoyl-CoA hydratase: BGK56_12375; 3-hydroxyacyl-CoA dehydrogenase / enoyl-CoA hydratase / 3-hydroxybutyryl-CoA epimerase: BGK56_05995; 3-hydroxyacyl-CoA dehydrogenase / enoyl-CoA hydratase / 3-hydroxybutyryl-CoA epimerase / enoyl-CoA isomerase: BGK56_10795.
(11) (S)-3-Hydroxydodecanoyl-CoA <=> 3-Oxododecanoyl-CoA. (S)-3-Hydroxydodecanoyl-CoA + NAD+ <=> 3-Oxododecanoyl-CoA + NADH + H+ (R04741, EC 1.1.1.35). Catalysed by 3-hydroxyacyl-CoA dehydrogenase / enoyl-CoA hydratase / 3-hydroxybutyryl-CoA epimerase: BGK56_05995; 3-hydroxyacyl-CoA dehydrogenase / enoyl-CoA hydratase / 3-hydroxybutyryl-CoA epimerase / enoyl-CoA isomerase: BGK56_10795.
(12) 3-Oxododecanoyl-CoA <=> Decanoyl-CoA + Acetyl-CoA. Decanoyl-CoA + Acetyl-CoA <=> CoA + 3-Oxododecanoyl-CoA (R04742, EC 2.3.1.16). Catalysed by acetyl-CoA acyltransferase: BGK56_06000, fadA.
(13) Decanoyl-CoA => trans-Dec-2-enoyl-CoA. Decanoyl-CoA + FAD <=> trans-Dec-2-enoyl-CoA + FADH2 (R04754, EC 1.3.99.-). Catalysed by acyl-CoA dehydrogenase: fadE.
(14) trans-Dec-2-enoyl-CoA <=> (S)-Hydroxydecanoyl-CoA. (S)-Hydroxydecanoyl-CoA <=> trans-Dec-2-enoyl-CoA + H2O (R04744, EC 4.2.1.17). Catalysed by enoyl-CoA hydratase: BGK56_12375; 3-hydroxyacyl-CoA dehydrogenase / enoyl-CoA hydratase / 3-hydroxybutyryl-CoA epimerase: BGK56_05995; 3-hydroxyacyl-CoA dehydrogenase / enoyl-CoA hydratase / 3-hydroxybutyryl-CoA epimerase / enoyl-CoA isomerase: BGK56_10795.
(15) (S)-Hydroxydecanoyl-CoA <=> 3-Oxodecanoyl-CoA. Reaction R04743.
(16) 3-Oxodecanoyl-CoA <=> Octanoyl-CoA + Acetyl-CoA. Octanoyl-CoA + Acetyl-CoA <=> CoA + 3-Oxodecanoyl-CoA (R03778, EC 2.3.1.16). Catalysed by acetyl-CoA acyltransferase: BGK56_06000, fadA.
(17) Octanoyl-CoA => trans-Oct-2-enoyl-CoA. Octanoyl-CoA + FAD <=> trans-Oct-2-enoyl-CoA + FADH2 (R03777, EC 1.3.99.-). Catalysed by acyl-CoA dehydrogenase: fadE.
(18) trans-Oct-2-enoyl-CoA <=> (S)-3-Hydroxyoctanoyl-CoA. (S)-3-Hydroxyoctanoyl-CoA <=> trans-Oct-2-enoyl-CoA + H2O (R04746, EC 4.2.1.17). Catalysed by enoyl-CoA hydratase: BGK56_12375; 3-hydroxyacyl-CoA dehydrogenase / enoyl-CoA hydratase / 3-hydroxybutyryl-CoA epimerase: BGK56_05995; 3-hydroxyacyl-CoA dehydrogenase / enoyl-CoA hydratase / 3-hydroxybutyryl-CoA epimerase / enoyl-CoA isomerase: BGK56_10795.
(19) (S)-3-Hydroxyoctanoyl-CoA <=> 3-Oxooctanoyl-CoA. (S)-3-Hydroxyoctanoyl-CoA + NAD+ <=> 3-Oxooctanoyl-CoA + NADH + H+ (R04745, EC 1.1.1.35). Catalysed by 3-hydroxyacyl-CoA dehydrogenase / enoyl-CoA hydratase / 3-hydroxybutyryl-CoA epimerase: BGK56_05995; 3-hydroxyacyl-CoA dehydrogenase / enoyl-CoA hydratase / 3-hydroxybutyryl-CoA epimerase / enoyl-CoA isomerase: BGK56_10795.
(20) 3-Oxooctanoyl-CoA <=> Hexanoyl-CoA + Acetyl-CoA. Hexanoyl-CoA + Acetyl-CoA <=> CoA + 3-Oxooctanoyl-CoA (R04747, EC 2.3.1.16). Catalysed by acetyl-CoA acyltransferase: BGK56_06000, fadA.
(21) Hexanoyl-CoA => trans-Hex-2-enoyl-CoA. Hexanoyl-CoA + FAD <=> trans-Hex-2-enoyl-CoA + FADH2 (R04751, EC 1.3.99.-). Catalysed by acyl-CoA dehydrogenase: fadE.
(22) trans-Hex-2-enoyl-CoA <=> (S)-Hydroxyhexanoyl-CoA. (S)-Hydroxyhexanoyl-CoA <=> trans-Hex-2-enoyl-CoA + H2O (R04749, EC 4.2.1.17). Catalysed by enoyl-CoA hydratase: BGK56_12375; 3-hydroxyacyl-CoA dehydrogenase / enoyl-CoA hydratase / 3-hydroxybutyryl-CoA epimerase: BGK56_05995; 3-hydroxyacyl-CoA dehydrogenase / enoyl-CoA hydratase / 3-hydroxybutyryl-CoA epimerase / enoyl-CoA isomerase: BGK56_10795.
(23) (S)-Hydroxyhexanoyl-CoA <=> 3-Oxohexanoyl-CoA. (S)-Hydroxyhexanoyl-CoA + NAD+ <=> 3-Oxohexanoyl-CoA + NADH + H+ (R04748, EC 1.1.1.35). Catalysed by 3-hydroxyacyl-CoA dehydrogenase / enoyl-CoA hydratase / 3-hydroxybutyryl-CoA epimerase: BGK56_05995; 3-hydroxyacyl-CoA dehydrogenase / enoyl-CoA hydratase / 3-hydroxybutyryl-CoA epimerase / enoyl-CoA isomerase: BGK56_10795.
(24) 3-Oxohexanoyl-CoA <=> Butanoyl-CoA + Acetyl-CoA. Acetyl-CoA + Butanoyl-CoA <=> CoA + 3-Oxohexanoyl-CoA (R01177, EC 2.3.1.16). Catalysed by acetyl-CoA acyltransferase: BGK56_06000, fadA.
(25) Butanoyl-CoA <=> Crotonoyl-CoA. Butanoyl-CoA + FAD <=> FADH2 + Crotonoyl-CoA (R01175, EC 1.3.99.-). Catalysed by acyl-CoA dehydrogenase: fadE.
(26) Crotonoyl-CoA <=> (S)-3-Hydroxybutanoyl-CoA. (S)-3-Hydroxybutanoyl-CoA <=> Crotonoyl-CoA + H2O (R03026, EC 4.2.1.17). Catalysed by enoyl-CoA hydratase: BGK56_12375; 3-hydroxyacyl-CoA dehydrogenase / enoyl-CoA hydratase / 3-hydroxybutyryl-CoA epimerase: BGK56_05995; 3-hydroxyacyl-CoA dehydrogenase / enoyl-CoA hydratase / 3-hydroxybutyryl-CoA epimerase / enoyl-CoA isomerase: BGK56_10795.
(27) (S)-3-Hydroxybutanoyl-CoA <=> Acetoacetyl-CoA. (S)-3-Hydroxybutanoyl-CoA + NAD+ <=> Acetoacetyl-CoA + NADH + H+ (R01975, EC 1.1.1.35). Catalysed by 3-hydroxyacyl-CoA dehydrogenase / enoyl-CoA hydratase / 3-hydroxybutyryl-CoA epimerase: BGK56_05995; 3-hydroxyacyl-CoA dehydrogenase / enoyl-CoA hydratase / 3-hydroxybutyryl-CoA epimerase / enoyl-CoA isomerase: BGK56_10795.
(28) Acetoacetyl-CoA <=> Acetyl-CoA. 2 Acetyl-CoA <=> CoA + Acetoacetyl-CoA (R00238, EC 2.3.1.16). Catalysed by acetyl-CoA acyltransferase: BGK56_06000, fadA.

Fatty acid biosynthesis, initiation (module M00082, complete in this genome)
(1) Acetyl-CoA => Malonyl-CoA. ATP + Acetyl-CoA + HCO3- <=> ADP + Orthophosphate + Malonyl-CoA (R00742, EC 6.4.1.2). Catalysed by acetyl-CoA carboxylase, biotin carboxylase subunit: BGK56_16275; acetyl-CoA carboxylase carboxyl transferase subunit alpha: BGK56_02675, BGK56_17900; acetyl-CoA carboxylase carboxyl transferase subunit beta: BGK56_05850; acetyl-CoA carboxylase biotin carboxyl carrier protein: BGK56_16280; acetyl-CoA/propionyl-CoA/long-chain acyl-CoA carboxylase, biotin carboxylase, biotin carboxyl carrier protein: BGK56_05335.
(2) Malonyl-CoA => Malonyl-[acyl-carrier protein]. Malonyl-CoA + Acyl-carrier protein <=> CoA + Malonyl-[acyl-carrier protein] (R01626, EC 2.3.1.39). Catalysed by [acyl-carrier-protein] S-malonyltransferase: BGK56_05010.
(3) From the substrate of step 1: Acetyl-CoA => Acetyl-[acyl-carrier protein]. Reaction R01624.
(4) Acetyl-[acyl-carrier protein] + Malonyl-[acyl-carrier protein] => Acetoacetyl-[acp]. Reaction R04355 (BGK56_05920, BGK56_04995), as in step 1 of module M00083.
  Alternative to steps 3-4: Acetyl-CoA + Malonyl-[acyl-carrier protein] => Acetoacetyl-[acp]. Acetyl-CoA + Malonyl-[acyl-carrier protein] <=> Acetoacetyl-[acp] + CoA + CO2 (R10707, EC 2.3.1.180). Catalysed by 3-oxoacyl-[acyl-carrier-protein] synthase III: BGK56_05015, BGK56_07785.

Further reactions
  Hexadecanoic acid => Palmitoyl-CoA. ATP + Hexadecanoic acid + CoA <=> AMP + Palmitoyl-CoA + Diphosphate (R01280, EC 6.2.1.3). Catalysed by long-chain-fatty-acid---CoA ligase: BGK56_07165.
  Hexadecanoyl-[acp] => 3-Oxostearoyl-[acp]. Hexadecanoyl-[acp] + Malonyl-[acyl-carrier protein] <=> 3-Oxostearoyl-[acp] + Acyl-carrier protein + CO2 (R07762, EC 2.3.1.179, 2.3.1.41). Catalysed by 3-oxoacyl-[acyl-carrier-protein] synthase I: BGK56_05920; 3-oxoacyl-[acyl-carrier-protein] synthase II: BGK56_04995.
  3-Oxostearoyl-[acp] => (3R)-3-Hydroxyoctadecanoyl-[acyl-carrier protein]. 3-Oxostearoyl-[acp] + NADPH + H+ <=> (3R)-3-Hydroxyoctadecanoyl-[acyl-carrier protein] + NADP+ (R07763, EC 1.1.1.100). Catalysed by 3-oxoacyl-[acyl-carrier protein] reductase: BGK56_04860, fabG, BGK56_11880, BGK56_12930, BGK56_13075.
  (3R)-3-Hydroxyoctadecanoyl-[acyl-carrier protein] => (2E)-Octadecenoyl-[acp]. (3R)-3-Hydroxyoctadecanoyl-[acyl-carrier protein] <=> (2E)-Octadecenoyl-[acp] + H2O (R07764, EC 2.3.1.-, 4.2.1.-). Catalysed by 3-hydroxyacyl-[acyl-carrier-protein] dehydratase: BGK56_17875.
  (2E)-Octadecenoyl-[acp] => Octadecanoyl-[acyl-carrier protein]. (2E)-Octadecenoyl-[acp] + NADH + H+ <=> Octadecanoyl-[acyl-carrier protein] + NAD+ (R07765, EC 1.3.1.9). Catalysed by enoyl-[acyl-carrier protein] reductase I: BGK56_01705.

Modules complete in this genome
  beta-Oxidation, acyl-CoA synthesis (M00086)
  Fatty acid biosynthesis, initiation (M00082)
  Fatty acid biosynthesis, elongation (M00083)
  beta-Oxidation (M00087)
